Phosphonate and phosphinate metabolism in Desulfovibrio desulfuricans (strain G20)
Subsystem of Path2Models BMID000000140766, a genome-scale metabolic model of Desulfovibrio desulfuricans (strain G20). It holds 3 reactions and 6 genes.
The model assigns no subsystems; reactions are grouped by the KEGG pathway of their KEGG reaction, so a group may be only a fragment of its pathway. Arrows are two-way because the pipeline did not curate directions.

1. RXN0-6732.c (MNXR61426_i), EC 2.7.8.37
   H(+) + methylphosphonate + ATP ⇌ alpha-D-ribose 1-methylphosphonate 5-triphosphate + adenine  (intracellular)
   Genes: Dde_3328 or Dde_3329 or Dde_3330 or Dde_3333

2. RXN0-6733.c (MNXR61427_i), EC 3.6.1.63
   2 H(+) + diphosphate(3-) + alpha-D-ribose 1-methylphosphonate 5-phosphate ⇌ alpha-D-ribose 1-methylphosphonate 5-triphosphate + H2O  (intracellular)
   Genes: Dde_3334

3. alpha-D-Ribose 1-methylphosphonate 5-phosphate <=> alpha-D-Ribose-1,2-cyclic-phosphate-5-phosphate + Methane (R10204_i), EC 4.7.1.1
   alpha-D-ribose 1-methylphosphonate 5-phosphate ⇌ kegg_C20440 + methane  (intracellular)
   Genes: Dde_3331